Glycine, serine, alanine, and threonine metabolism in Salmonella enterica subsp. enterica serovar Typhimurium str. LT2
Subsystem of Published model STM_v1_0, a genome-scale metabolic model of Salmonella enterica subsp. enterica serovar Typhimurium str. LT2. It holds 2 reactions and 2 genes.
The model file names no subsystems; reactions are grouped by the subsystem or pathway that their identifiers have in BiGG, VMH, KEGG or MetaCyc, so a group may be only a fragment of its pathway.

reaction | equation | compartment | EC | gene rule | PMID
THRA2i: L allo Threonine Aldolase | L-Allo-threonine => Acetaldehyde + Glycine | cytosol | - | glyA or ltaA | -
THRAi: Threonine aldolase | L-Threonine => Acetaldehyde + Glycine | cytosol | - | glyA or ltaA | -